Caprolactam degradation in Mycobacterium tuberculosis CDC1551
Subsystem of Path2Models BMID000000141283, a genome-scale metabolic model of Mycobacterium tuberculosis CDC1551. It holds 3 reactions and 25 genes.
The model assigns no subsystems; reactions are grouped by the KEGG pathway of their KEGG reaction, so a group may be only a fragment of its pathway. Arrows are two-way because the pipeline did not curate directions.

1. (3S)-3-hydroxyacyl-CoA hydro-lyase, EC 4.2.1.17
   H2O + 2,3-didehydroadipoyl-CoA <=> 3-hydroxyadipyl-CoA  (intracellular)
   Genes: MT0232 or MT0472 or MT0660 or MT0702 or MT0704 or MT0928 or MT0999_1 or MT1100 or MT1101 or MT1174 or MT1175 or MT1518 or MT1985 or MT2560 or MT2753 or MT2897 or MT3124 or MT3617 or MT3654 or MT3883 or MT0883

2. (S)-3-hydroxyacyl-CoA:NAD+ oxidoreductase, EC 1.1.1.157, 1.1.1.35
   H(+) + NADH(2-) + 3-oxoadipyl-CoA(5-) <=> 3-hydroxyadipyl-CoA + NAD(+)  (intracellular)
   Genes: MT0484 or MT1754 or MT0883

3. R06944, EC 6.2.1.-
   diphosphate(3-) + AMP + cis-3,4-dehydroadipyl-CoA <=> CoA + adipate(2-) + ATP  (intracellular)
   Genes: MT1600 or MT3615_2